One subsystem of Gut microbiome atlas model msp_1003, a genome-scale metabolic model of [Eubacterium] sp. CAG:841 (metagenomic species pangenome msp_1003): 3 reactions.
The model file names no subsystems; reactions are grouped by the subsystem or pathway that their identifiers have in BiGG, VMH, KEGG or MetaCyc, so a group may be only a fragment of its pathway.

1. Biotin:CoA ligase (AMP-forming), EC 6.2.1.11, 6.3.4.9, 6.3.4.10, 6.3.4.11, 6.3.4.15
   PPi + Biotinyl-5-AMP → ATP + H+ + BIOT  (cytosol)

2. 6-Carboxyhexanoyl-CoA:L-alanine C-carboxyhexanoyltransferase, EC 2.3.1.47
   L-Alanine + H+ + Pimeloyl-CoA → CoA + CO2 + 8-Amino-7-oxononanoate  (cytosol)

3. Biotinyl-5'-AMP:apo-[carboxylase] ligase (AMP-forming), EC 6.3.4.9, 6.3.4.10, 6.3.4.11, 6.3.4.15
   Biotinyl-5-AMP + Apo-[carboxylase] → AMP + Holo-[carboxylase]  (cytosol)

Subsystem: Biotin metabolism